One subsystem of Alcanivorax-pacificus (paromita98/RECONSTRUCTION-OF-GENOME-SCALE-METABOLIC-MODEL), a genome-scale metabolic model of Isoalcanivorax pacificus: 7 reactions and 2 genes.

1. L-Cysteine hydrogen-sulfide-lyase (deaminating; pyruvate-forming), EC 4.4.1.1, 4.2.1.15
   H2O + L-Cysteine => H+ + NH3 + Pyruvate + H2S  (cytosol)
   Genes: NZ_CP004387_1_1842771_1843877 or NZ_CP004387_1_3872902_3871640
   KEGG R00782; MetaNetX MNXR96994

2. L-Cystine L-Cysteine-lyase (deaminating), EC 4.4.1.1, 4.2.1.15
   H2O + L-Cystine <=> NH3 + Pyruvate + Thiocysteine  (cytosol)
   Genes: NZ_CP004387_1_1842771_1843877 or NZ_CP004387_1_3872902_3871640
   KEGG R02408; MetaNetX MNXR96943

3. Cystathionine L-homocysteine-lyase (deaminating), EC 4.4.1.13, 4.4.1.6, 4.4.1.8
   H2O + Cystathionine => NH3 + Pyruvate + Homocysteine  (cytosol)

4. Selenocystathionine L-homocysteine-lyase (deaminating), EC 4.4.1.13, 4.4.1.6, 4.4.1.8
   H2O + Selenocystathionine => NH3 + Pyruvate + Selenohomocysteine  (cytosol)
   KEGG R04941; MetaNetX MNXR104316

5. S-Alkyl-L-cysteine alkylthiol-lyase (deaminating), EC 4.4.1.13, 4.4.1.6, 4.4.1.8
   H2O + H+ + S-Alkyl-L-cysteine => NH3 + Pyruvate + Alkyl thiol  (cytosol)
   KEGG R02953; MetaNetX MNXR107849

6. RS-CH2-CH(NH3+)COO- thiol-lyase (deaminating), EC 4.4.1.13, 4.4.1.6, 4.4.1.8
   H2O + H+ + S-Aryl-L-cysteine => NH3 + Pyruvate + RSH  (cytosol)
   KEGG R03528; MetaNetX MNXR108231

7. L-cystathionine L-homocysteine-lyase (deaminating; pyruvate-forming), EC 4.4.1.13, 4.4.1.6, 4.4.1.8
   H2O + (2R)-2-azaniumyl-4-{[(2R)-2-azaniumyl-2-carboxylatoethyl]sulfanyl}butanoate => NH3 + Pyruvate + Homocysteine  (cytosol)

Genes: NZ_CP004387_1_1842771_1843877, NZ_CP004387_1_3872902_3871640

Subsystem: glucosinolate biosynthesis from dihomomethionine